A KEGG organism pathway
Organism: Clostridium neonatale (Prokaryotes > Bacteria > Clostridia > Clostridium) (part 3 of 6)
Derived from the reference map by orthology, which does not show that the pathway is active here.

Reaction sequence 37 (genes listed for only part of it):
4. 4-(Cytidine 5'-diphospho)-2-C-methyl-D-erythritol <=> 2-Phospho-4-(cytidine 5'-diphospho)-2-C-methyl-D-erythritol. 4-(Cytidine 5'-diphospho)-2-C-methyl-D-erythritol + ATP <=> 2-Phospho-4-(cytidine 5'-diphospho)-2-C-methyl-D-erythritol + ADP (R05634, EC 2.7.1.148). Catalysed by 4-diphosphocytidyl-2-C-methyl-D-erythritol kinase: ispE (CNEO_0528).
5. 2-Phospho-4-(cytidine 5'-diphospho)-2-C-methyl-D-erythritol <=> 2-C-Methyl-D-erythritol 2,4-cyclodiphosphate. 2-Phospho-4-(cytidine 5'-diphospho)-2-C-methyl-D-erythritol <=> 2-C-Methyl-D-erythritol 2,4-cyclodiphosphate + CMP (R05637, EC 4.6.1.12). Catalysed by 2-C-methyl-D-erythritol 2,4-cyclodiphosphate synthase: ispF (CNEO_0389).
6. 2-C-Methyl-D-erythritol 2,4-cyclodiphosphate <=> 1-Hydroxy-2-methyl-2-butenyl 4-diphosphate. 2-C-Methyl-D-erythritol 2,4-cyclodiphosphate + 2 Reduced ferredoxin <=> 1-Hydroxy-2-methyl-2-butenyl 4-diphosphate + H2O + 2 Oxidized ferredoxin (R08689, EC 1.17.7.1). Catalysed by (E)-4-hydroxy-3-methylbut-2-enyl-diphosphate synthase: ispG (CNEO_3325). Alternatively: 1-Hydroxy-2-methyl-2-butenyl 4-diphosphate + H2O + Oxidized flavodoxin <=> 2-C-Methyl-D-erythritol 2,4-cyclodiphosphate + Reduced flavodoxin (R10859, EC 1.17.7.3). Catalysed by (E)-4-hydroxy-3-methylbut-2-enyl-diphosphate synthase: ispG.
7. 1-Hydroxy-2-methyl-2-butenyl 4-diphosphate <=> Isopentenyl diphosphate. 1-Hydroxy-2-methyl-2-butenyl 4-diphosphate + 2 Reduced ferredoxin + 2 H+ <=> Isopentenyl diphosphate + 2 Oxidized ferredoxin + H2O (R05884, EC 1.17.7.4). Catalysed by 4-hydroxy-3-methylbut-2-en-1-yl diphosphate reductase: ispH (CNEO_2455).
8. Isopentenyl diphosphate <=> Dimethylallyl diphosphate. Reaction R01123. No gene is listed for this step.

Reaction sequence 38 (genes listed for only part of it):
1. Sulfur-carrier protein <=> Adenylyl-[sulfur-carrier protein]. Reaction R07459. No gene is listed for this step.
2. Adenylyl-[sulfur-carrier protein] <=> Thiocarboxy-[sulfur-carrier protein]. [Enzyme]-S-sulfanylcysteine + Adenylyl-[sulfur-carrier protein] + Reduced acceptor <=> AMP + Thiocarboxy-[sulfur-carrier protein] + [Enzyme]-cysteine + Acceptor (R07461, EC 2.8.1.4). Catalysed by tRNA uracil 4-sulfurtransferase: thiI (CNEO_1787).
3. New starting compound: L-Tyrosine <=> Iminoglycine. L-Tyrosine + S-Adenosyl-L-methionine + Reduced acceptor <=> Iminoglycine + 4-Cresol + 5'-Deoxyadenosine + L-Methionine + Acceptor (R10246, EC 4.1.99.19). Catalysed by 2-iminoacetate synthase: thiH (CNEO_2029), CNEO_3982.
4. 1-Deoxy-D-xylulose 5-phosphate + Iminoglycine + Thiocarboxy-[sulfur-carrier protein] <=> 2-[(2R,5Z)-2-Carboxy-4-methylthiazol-5(2H)-ylidene]ethyl phosphate. 1-Deoxy-D-xylulose 5-phosphate + Iminoglycine + Thiocarboxy-[sulfur-carrier protein] <=> 2-[(2R,5Z)-2-Carboxy-4-methylthiazol-5(2H)-ylidene]ethyl phosphate + Sulfur-carrier protein + 2 H2O (R10247, EC 2.8.1.10). Catalysed by thiazole synthase: thiG (CNEO_2030).
5. 2-[(2R,5Z)-2-Carboxy-4-methylthiazol-5(2H)-ylidene]ethyl phosphate <=> 2-(2-Carboxy-4-methylthiazol-5-yl)ethyl phosphate. Reaction R09977. No gene is listed for this step.
6. New starting compound: Aminoimidazole ribotide <=> 4-Amino-2-methyl-5-(phosphooxymethyl)pyrimidine. Aminoimidazole ribotide + S-Adenosyl-L-methionine <=> 4-Amino-2-methyl-5-(phosphooxymethyl)pyrimidine + 5'-Deoxyadenosine + L-Methionine + Formate + CO (R03472, EC 4.1.99.17). Catalysed by phosphomethylpyrimidine synthase: thiC (CNEO_4050).
7. 4-Amino-2-methyl-5-(phosphooxymethyl)pyrimidine <=> 4-Amino-5-hydroxymethyl-2-methylpyrimidine diphosphate. Reaction R04509 (thiD), as in step 3 of reaction sequence 23.
8. 4-Amino-5-hydroxymethyl-2-methylpyrimidine diphosphate + 2-(2-Carboxy-4-methylthiazol-5-yl)ethyl phosphate <=> Thiamin monophosphate. 4-Amino-5-hydroxymethyl-2-methylpyrimidine diphosphate + 2-(2-Carboxy-4-methylthiazol-5-yl)ethyl phosphate <=> Thiamin monophosphate + Diphosphate + CO2 (R10712, EC 2.5.1.3). Catalysed by thiamine-phosphate pyrophosphorylase: teni, thiE.
9. Thiamin monophosphate <=> Thiamin diphosphate. Reaction R00617. No gene is listed for this step.

Reaction sequence 39:
1. Uracil <=> 5,6-Dihydrouracil. 5,6-Dihydrouracil + NAD+ <=> Uracil + NADH + H+ (R00977, EC 1.3.1.1). Catalysed by dihydropyrimidine dehydrogenase (NAD+) subunit PreA: CNEO_3054.
2. 5,6-Dihydrouracil <=> 3-Ureidopropionate. 5,6-Dihydrouracil + H2O <=> 3-Ureidopropionate (R02269, EC 3.5.2.2). Catalysed by dihydropyrimidinase: CNEO_3055.
3. 3-Ureidopropionate <=> beta-Alanine. 3-Ureidopropionate + H2O <=> beta-Alanine + CO2 + Ammonia (R00905, EC 3.5.1.6). Catalysed by beta-ureidopropionase / N-carbamoyl-L-amino-acid hydrolase: CNEO_3053, CNEO_3065.
4. New starting compound: Thymine <=> (R)-5,6-Dihydrothymine. (R)-5,6-Dihydrothymine + NAD+ <=> Thymine + NADH + H+ (R11026, EC 1.3.1.1). Catalysed by dihydropyrimidine dehydrogenase (NAD+) subunit PreA: CNEO_3054.
5. (R)-5,6-Dihydrothymine <=> (R)-3-Ureidoisobutyrate. (R)-5,6-Dihydrothymine + H2O <=> (R)-3-Ureidoisobutyrate (R03055, EC 3.5.2.2). Catalysed by dihydropyrimidinase: CNEO_3055.
6. (R)-3-Ureidoisobutyrate <=> (R)-3-Amino-2-methylpropanoate. (R)-3-Ureidoisobutyrate + H2O <=> (R)-3-Amino-2-methylpropanoate + CO2 + Ammonia (R04666, EC 3.5.1.6). Catalysed by beta-ureidopropionase / N-carbamoyl-L-amino-acid hydrolase: CNEO_3053, CNEO_3065.

Reaction sequence 40 (genes listed for only part of it):
1. Malonyl-[acyl-carrier protein] <=> Malonyl-[acp] methyl ester. Reaction R09543. No gene is listed for this step.
2. Malonyl-[acp] methyl ester <=> 3-Ketoglutaryl-[acp] methyl ester. Malonyl-[acp] methyl ester + Malonyl-[acyl-carrier protein] <=> 3-Ketoglutaryl-[acp] methyl ester + CO2 + Acyl-carrier protein (R10115, EC 2.3.1.179). Catalysed by 3-oxoacyl-[acyl-carrier-protein] synthase II: fabF.
3. 3-Ketoglutaryl-[acp] methyl ester <=> 3-Hydroxyglutaryl-[acp] methyl ester. 3-Ketoglutaryl-[acp] methyl ester + NADPH + H+ <=> 3-Hydroxyglutaryl-[acp] methyl ester + NADP+ (R10116, EC 1.1.1.100). Catalysed by 3-oxoacyl-[acyl-carrier protein] reductase: CNEO_1959, fabG.
4. 3-Hydroxyglutaryl-[acp] methyl ester <=> Enoylglutaryl-[acp] methyl ester. 3-Hydroxyglutaryl-[acp] methyl ester <=> Enoylglutaryl-[acp] methyl ester + H2O (R10117, EC 4.2.1.59). Catalysed by 3-hydroxyacyl-[acyl-carrier-protein] dehydratase: fabZ.
5. Enoylglutaryl-[acp] methyl ester <=> Glutaryl-[acp] methyl ester. Reaction R10118. No gene is listed for this step.
6. Glutaryl-[acp] methyl ester <=> 3-Ketopimeloyl-[acp] methyl ester. Glutaryl-[acp] methyl ester + Malonyl-[acyl-carrier protein] <=> 3-Ketopimeloyl-[acp] methyl ester + CO2 + Acyl-carrier protein (R10119, EC 2.3.1.179). Catalysed by 3-oxoacyl-[acyl-carrier-protein] synthase II: fabF.
7. 3-Ketopimeloyl-[acp] methyl ester <=> 3-Hydroxypimeloyl-[acp] methyl ester. 3-Ketopimeloyl-[acp] methyl ester + NADPH + H+ <=> 3-Hydroxypimeloyl-[acp] methyl ester + NADP+ (R10120, EC 1.1.1.100). Catalysed by 3-oxoacyl-[acyl-carrier protein] reductase: CNEO_1959, fabG.
8. 3-Hydroxypimeloyl-[acp] methyl ester <=> Enoylpimeloyl-[acp] methyl ester. 3-Hydroxypimeloyl-[acp] methyl ester <=> Enoylpimeloyl-[acp] methyl ester + H2O (R10121, EC 4.2.1.59). Catalysed by 3-hydroxyacyl-[acyl-carrier-protein] dehydratase: fabZ.
9. Enoylpimeloyl-[acp] methyl ester <=> Pimeloyl-[acyl-carrier protein] methyl ester. Reaction R10122. No gene is listed for this step.
10. Pimeloyl-[acyl-carrier protein] methyl ester <=> Pimeloyl-[acyl-carrier protein]. Reaction R09725. No gene is listed for this step.

Reaction sequence 41 (genes listed for only part of it):
1. Uroporphyrinogen III <=> Precorrin 2. Reaction R03194. No gene is listed for this step.
2. Precorrin 2 <=> Precorrin 3A. S-Adenosyl-L-methionine + Precorrin 2 <=> S-Adenosyl-L-homocysteine + Precorrin 3A + H+ (R03948, EC 2.1.1.130). Catalysed by precorrin-2/cobalt-factor-2 C20-methyltransferase: cbiL.
3. Precorrin 3A <=> Precorrin 3B. Reaction R05217. No gene is listed for this step.
4. Precorrin 3B <=> Precorrin 4. S-Adenosyl-L-methionine + Precorrin 3B <=> S-Adenosyl-L-homocysteine + Precorrin 4 (R05180, EC 2.1.1.131). Catalysed by precorrin-3B C17-methyltransferase / cobalt-factor III methyltransferase: cbiH.
5. Precorrin 4 <=> Precorrin 5. S-Adenosyl-L-methionine + Precorrin 4 <=> S-Adenosyl-L-homocysteine + Precorrin 5 (R05181, EC 2.1.1.133). Catalysed by precorrin-4/cobalt-precorrin-4 C11-methyltransferase: cbiF.
6. Precorrin 5 <=> Precorrin 6X. Reaction R05219. No gene is listed for this step.
7. Precorrin 6X <=> Precorrin 6Y. Precorrin 6Y + NADP+ <=> Precorrin 6X + NADPH + H+ (R05150, EC 1.3.1.54). Catalysed by precorrin-6A/cobalt-precorrin-6A reductase: cbiJ.
8. Precorrin 6Y <=> Precorrin 8X. Reaction R05149. No gene is listed for this step.
9. Precorrin 8X <=> Hydrogenobyrinate (R05177, EC 5.4.99.61). Catalysed by precorrin-8X/cobalt-precorrin-8 methylmutase: cbiC.
10. Hydrogenobyrinate <=> Hydrogenobyrinate a,c diamide. Hydrogenobyrinate + 2 L-Glutamine + 2 ATP + 2 H2O <=> Hydrogenobyrinate a,c diamide + 2 Orthophosphate + 2 L-Glutamate + 2 ADP (R05224, EC 6.3.5.9). Catalysed by cobyrinic acid a,c-diamide synthase: cbiA.
11. Hydrogenobyrinate a,c diamide <=> Cob(II)yrinate a,c diamide. Reaction R05227. No gene is listed for this step.

Reaction sequence 42 (genes listed for only part of it):
1. D-Fructose 6-phosphate <=> D-Glucosamine 6-phosphate. L-Glutamine + D-Fructose 6-phosphate <=> L-Glutamate + D-Glucosamine 6-phosphate (R00768, EC 2.6.1.16). Catalysed by glutamine---fructose-6-phosphate transaminase (isomerizing): glmS (CNEO_0362).
2. D-Glucosamine 6-phosphate <=> alpha-D-Glucosamine 1-phosphate. Reaction R02060. No gene is listed for this step.
3. alpha-D-Glucosamine 1-phosphate <=> N-Acetyl-alpha-D-glucosamine 1-phosphate. Acetyl-CoA + alpha-D-Glucosamine 1-phosphate <=> CoA + N-Acetyl-alpha-D-glucosamine 1-phosphate (R05332, EC 2.3.1.157). Catalysed by bifunctional UDP-N-acetylglucosamine pyrophosphorylase / glucosamine-1-phosphate N-acetyltransferase: glmU (CNEO_0129).
4. N-Acetyl-alpha-D-glucosamine 1-phosphate <=> UDP-N-acetyl-alpha-D-glucosamine. UTP + N-Acetyl-alpha-D-glucosamine 1-phosphate <=> Diphosphate + UDP-N-acetyl-alpha-D-glucosamine (R00416, EC 2.7.7.23). Catalysed by bifunctional UDP-N-acetylglucosamine pyrophosphorylase / glucosamine-1-phosphate N-acetyltransferase: glmU.
5. UDP-N-acetyl-alpha-D-glucosamine <=> UDP-N-acetyl-3-(1-carboxyvinyl)-D-glucosamine. Phosphoenolpyruvate + UDP-N-acetyl-alpha-D-glucosamine <=> UDP-N-acetyl-3-(1-carboxyvinyl)-D-glucosamine + Orthophosphate (R00660, EC 2.5.1.7). Catalysed by UDP-N-acetylglucosamine 1-carboxyvinyltransferase: murA (CNEO_0578), murA (CNEO_4716).
6. UDP-N-acetyl-3-(1-carboxyvinyl)-D-glucosamine <=> UDP-N-acetylmuramate. UDP-N-acetylmuramate + NAD+ <=> UDP-N-acetyl-3-(1-carboxyvinyl)-D-glucosamine + NADH + H+ (R03191, EC 1.3.1.98). Catalysed by UDP-N-acetylmuramate dehydrogenase: murB (CNEO_4445). Alternatively: UDP-N-acetylmuramate + NADP+ <=> UDP-N-acetyl-3-(1-carboxyvinyl)-D-glucosamine + NADPH + H+ (R03192, EC 1.3.1.98). Catalysed by UDP-N-acetylmuramate dehydrogenase: murB.

Reaction sequence 43 (genes listed for only part of it):
1. Phosphoenolpyruvate + D-Erythrose 4-phosphate <=> 2-Dehydro-3-deoxy-D-arabino-heptonate 7-phosphate. Phosphoenolpyruvate + D-Erythrose 4-phosphate + H2O <=> 2-Dehydro-3-deoxy-D-arabino-heptonate 7-phosphate + Orthophosphate (R01826, EC 2.5.1.54). Catalysed by 3-deoxy-7-phosphoheptulonate synthase: CNEO_2605; 3-deoxy-7-phosphoheptulonate synthase: aroF (CNEO_4102).
2. 2-Dehydro-3-deoxy-D-arabino-heptonate 7-phosphate <=> 3-Dehydroquinate. 2-Dehydro-3-deoxy-D-arabino-heptonate 7-phosphate <=> 3-Dehydroquinate + Orthophosphate (R03083, EC 4.2.3.4). Catalysed by 3-dehydroquinate synthase: aroB (CNEO_4101).
3. 3-Dehydroquinate <=> 3-Dehydroshikimate. Reaction R03084. No gene is listed for this step.
4. 3-Dehydroshikimate <=> Shikimate. Reaction R02413. No gene is listed for this step.
5. Shikimate <=> Shikimate 3-phosphate. ATP + Shikimate <=> ADP + Shikimate 3-phosphate (R02412, EC 2.7.1.71). Catalysed by shikimate kinase: aroK (CNEO_4095).
6. Shikimate 3-phosphate <=> 5-O-(1-Carboxyvinyl)-3-phosphoshikimate. Phosphoenolpyruvate + Shikimate 3-phosphate <=> Orthophosphate + 5-O-(1-Carboxyvinyl)-3-phosphoshikimate (R03460, EC 2.5.1.19). Catalysed by 3-phosphoshikimate 1-carboxyvinyltransferase: aroA (CNEO_4100).
7. 5-O-(1-Carboxyvinyl)-3-phosphoshikimate <=> Chorismate. 5-O-(1-Carboxyvinyl)-3-phosphoshikimate <=> Chorismate + Orthophosphate (R01714, EC 4.2.3.5). Catalysed by chorismate synthase: aroC (CNEO_4099).

Reaction sequence 44 (genes listed for only part of it):
1. L-Methionine <=> S-Adenosyl-L-methionine. Orthophosphate + Diphosphate + S-Adenosyl-L-methionine <=> ATP + L-Methionine + H2O (R00177, EC 2.5.1.6). Catalysed by S-adenosylmethionine synthetase: metK (CNEO_0585).
2. S-Adenosyl-L-methionine <=> S-Adenosyl-L-homocysteine (R10404, EC 2.1.1.-). Catalysed by putative AdoMet-dependent methyltransferase: CNEO_2237.
3. S-Adenosyl-L-homocysteine <=> S-Ribosyl-L-homocysteine. S-Adenosyl-L-homocysteine + H2O <=> S-Ribosyl-L-homocysteine + Adenine (R00194, EC 3.2.2.9). Catalysed by adenosylhomocysteine nucleosidase: CNEO_4538.
4. S-Ribosyl-L-homocysteine <=> L-Homocysteine. S-Ribosyl-L-homocysteine <=> (S)-4,5-Dihydroxypentane-2,3-dione + L-Homocysteine (R01291, EC 4.4.1.21). Catalysed by S-ribosylhomocysteine lyase: CNEO_4636.
5. L-Homocysteine <=> L-Cystathionine. Reaction R10305. No gene is listed for this step.
6. L-Cystathionine <=> L-Cysteine. Reaction R01001. No gene is listed for this step.

Reaction sequence 45 (genes listed for only part of it):
1. L-Glutamyl-tRNA(Glu) <=> (S)-4-Amino-5-oxopentanoate. Reaction R04109. No gene is listed for this step.
2. (S)-4-Amino-5-oxopentanoate <=> 5-Aminolevulinate. 5-Aminolevulinate <=> (S)-4-Amino-5-oxopentanoate (R02272, EC 5.4.3.8). Catalysed by glutamate-1-semialdehyde 2,1-aminomutase: hemL (CNEO_1774).
3. 5-Aminolevulinate <=> Porphobilinogen. 2 5-Aminolevulinate <=> Porphobilinogen + 2 H2O (R00036, EC 4.2.1.24). Catalysed by porphobilinogen synthase: hemB (CNEO_1773).
4. Porphobilinogen <=> Hydroxymethylbilane. 4 Porphobilinogen + H2O <=> Hydroxymethylbilane + 4 Ammonia (R00084, EC 2.5.1.61). Catalysed by hydroxymethylbilane synthase: hemC (CNEO_1770).
5. Hydroxymethylbilane <=> Uroporphyrinogen III. Reaction R03165. No gene is listed for this step.
6. Uroporphyrinogen III <=> Precorrin 2. Reaction R03194. No gene is listed for this step.
7. Precorrin 2 <=> Sirohydrochlorin. Reaction R03947 (CNEO_1769), as in step 2 of reaction sequence 30.
8. Sirohydrochlorin <=> Siroheme. Reaction R02864. No gene is listed for this step.

Reaction sequence 46 (genes listed for only part of it):
1. AMP <=> IMP. Reaction R00181. No gene is listed for this step.
2. IMP <=> Inosine. IMP + H2O <=> Inosine + Orthophosphate (R01126, EC 3.1.3.5). Catalysed by 5'-nucleotidase / UDP-sugar diphosphatase: CNEO_1842.
3. From the substrate of step 1: AMP <=> Adenosine. AMP + H2O <=> Adenosine + Orthophosphate (R00183, EC 3.1.3.5). Catalysed by 5'-nucleotidase / UDP-sugar diphosphatase: CNEO_1842.
4. Adenosine <=> Inosine. Adenosine + H2O <=> Inosine + Ammonia (R01560, EC 3.5.4.4). Catalysed by purine-nucleoside/S-methyl-5'-thioadenosine phosphorylase / adenosine deaminase: CNEO_3411.
5. Inosine <=> Hypoxanthine. Inosine + Orthophosphate <=> Hypoxanthine + alpha-D-Ribose 1-phosphate (R01863, EC 2.4.2.1). Catalysed by purine-nucleoside phosphorylase: pupG (CNEO_3177); purine-nucleoside phosphorylase: deoD (CNEO_1390), deoD (CNEO_3017); purine-nucleoside/S-methyl-5'-thioadenosine phosphorylase / adenosine deaminase: CNEO_3411; purine/pyrimidine-nucleoside phosphorylase: CNEO_2012.
6. Hypoxanthine <=> Xanthine. Reaction R01768 or R01769. No gene is listed for this step.
7. Xanthine <=> Urate. Reaction R02103 or R02107. No gene is listed for this step.

Reaction sequence 47:
1. Chorismate <=> Prephenate (R01715, EC 5.4.99.5). Catalysed by chorismate mutase: CNEO_1782; chorismate mutase / prephenate dehydratase: pheA (CNEO_4098).
2. Prephenate <=> Phenylpyruvate. Prephenate <=> Phenylpyruvate + H2O + CO2 (R01373, EC 4.2.1.51). Catalysed by chorismate mutase / prephenate dehydratase: pheA.
3. Phenylpyruvate <=> L-Phenylalanine. L-Phenylalanine + 2-Oxoglutarate <=> Phenylpyruvate + L-Glutamate (R00694, EC 2.6.1.1, 2.6.1.9). Catalysed by aspartate aminotransferase: asp (CNEO_3892); histidinol-phosphate aminotransferase: hisC, CNEO_2320; aspartate aminotransferase: CNEO_4397.

Reaction sequence 48:
1. Chorismate <=> Prephenate. Reaction R01715 (CNEO_1782, pheA), as in step 1 of reaction sequence 47.
2. Prephenate <=> 3-(4-Hydroxyphenyl)pyruvate. Prephenate + NAD+ <=> 3-(4-Hydroxyphenyl)pyruvate + CO2 + NADH + H+ (R01728, EC 1.3.1.12). Catalysed by prephenate dehydrogenase: tyrC (CNEO_4090).
3. 3-(4-Hydroxyphenyl)pyruvate <=> L-Tyrosine. L-Tyrosine + 2-Oxoglutarate <=> 3-(4-Hydroxyphenyl)pyruvate + L-Glutamate (R00734, EC 2.6.1.1, 2.6.1.9). Catalysed by aspartate aminotransferase: asp; histidinol-phosphate aminotransferase: hisC, CNEO_2320; aspartate aminotransferase: CNEO_4397.

Reaction sequence 49:
1. Dimethylallyl diphosphate + Isopentenyl diphosphate <=> Geranyl diphosphate. Dimethylallyl diphosphate + Isopentenyl diphosphate <=> Diphosphate + Geranyl diphosphate (R01658, EC 2.5.1.1). Catalysed by geranylgeranyl diphosphate synthase, type II: ispA (CNEO_2118).
2. Geranyl diphosphate + Isopentenyl diphosphate <=> trans,trans-Farnesyl diphosphate. Geranyl diphosphate + Isopentenyl diphosphate <=> Diphosphate + trans,trans-Farnesyl diphosphate (R02003, EC 2.5.1.10). Catalysed by geranylgeranyl diphosphate synthase, type II: ispA.
3. trans,trans-Farnesyl diphosphate + Isopentenyl diphosphate <=> Geranylgeranyl diphosphate. trans,trans-Farnesyl diphosphate + Isopentenyl diphosphate <=> Diphosphate + Geranylgeranyl diphosphate (R02061, EC 2.5.1.29). Catalysed by geranylgeranyl diphosphate synthase, type II: ispA.

Reaction sequence 50 (genes listed for only part of it):
1. L-Arginine <=> Agmatine. L-Arginine <=> Agmatine + CO2 (R00566, EC 4.1.1.19). Catalysed by arginine decarboxylase: speA (CNEO_3955).
2. Agmatine <=> Putrescine. Reaction R01157. No gene is listed for this step.
3. New starting compound: S-Adenosyl-L-methionine <=> S-Adenosylmethioninamine. S-Adenosyl-L-methionine + H+ <=> S-Adenosylmethioninamine + CO2 (R00178, EC 4.1.1.50). Catalysed by S-adenosylmethionine decarboxylase: speD (CNEO_3956).
4. S-Adenosylmethioninamine + Putrescine <=> Spermidine. S-Adenosylmethioninamine + Putrescine <=> 5'-Methylthioadenosine + Spermidine (R01920, EC 2.5.1.16). Catalysed by spermidine synthase: speE (CNEO_3954).

Reaction sequence 51 (genes listed for only part of it):
1. Tetrahydrofolate <=> 5,10-Methylenetetrahydrofolate. 5,10-Methylenetetrahydrofolate + Glycine + H2O <=> Tetrahydrofolate + L-Serine (R00945, EC 2.1.2.1). Catalysed by glycine hydroxymethyltransferase: glyA (CNEO_1956).
2. 5,10-Methylenetetrahydrofolate <=> 5,10-Methenyltetrahydrofolate. 5,10-Methylenetetrahydrofolate + NADP+ <=> 5,10-Methenyltetrahydrofolate + NADPH (R01220, EC 1.5.1.5). Catalysed by methylenetetrahydrofolate dehydrogenase (NADP+) / methenyltetrahydrofolate cyclohydrolase: folD (CNEO_2115).
3. 5,10-Methenyltetrahydrofolate <=> 10-Formyltetrahydrofolate. 5,10-Methenyltetrahydrofolate + H2O <=> 10-Formyltetrahydrofolate + H+ (R01655, EC 3.5.4.9). Catalysed by methylenetetrahydrofolate dehydrogenase (NADP+) / methenyltetrahydrofolate cyclohydrolase: folD; methenyltetrahydrofolate cyclohydrolase: CNEO_3550.
4. 10-Formyltetrahydrofolate <=> Tetrahydrofolate. Reaction R00943. No gene is listed for this step.

Reaction sequence 52 (genes listed for only part of it):
1. Pyruvate <=> (R)-2-Methylmalate. Reaction R07399. No gene is listed for this step.
2. (R)-2-Methylmalate <=> 2-Methylmaleate. (R)-2-Methylmalate <=> 2-Methylmaleate + H2O (R03896, EC 4.2.1.35). Catalysed by 3-isopropylmalate/(R)-2-methylmalate dehydratase large subunit: leuC; 3-isopropylmalate/(R)-2-methylmalate dehydratase small subunit: leuD.
3. 2-Methylmaleate <=> D-erythro-3-Methylmalate. 2-Methylmaleate + H2O <=> D-erythro-3-Methylmalate (R03898, EC 4.2.1.35). Catalysed by 3-isopropylmalate/(R)-2-methylmalate dehydratase large subunit: leuC; 3-isopropylmalate/(R)-2-methylmalate dehydratase small subunit: leuD.
4. D-erythro-3-Methylmalate <=> 2-Oxobutanoate. 2-Oxobutanoate + CO2 + NADH + H+ <=> D-erythro-3-Methylmalate + NAD+ (R00994, EC 1.1.1.85). Catalysed by 3-isopropylmalate dehydrogenase: leuB.

Reaction sequence 53 (genes listed for only part of it):
1. D-Galactose <=> alpha-D-Galactose (R10619, EC 5.1.3.3). Catalysed by aldose 1-epimerase: galM (CNEO_3976).
2. alpha-D-Galactose <=> alpha-D-Galactose 1-phosphate. ATP + alpha-D-Galactose <=> ADP + alpha-D-Galactose 1-phosphate (R01092, EC 2.7.1.6). Catalysed by galactokinase: galK (CNEO_3963).
3. alpha-D-Galactose 1-phosphate + UDP-glucose <=> UDP-alpha-D-galactose + D-Glucose 1-phosphate. Reaction R00955. No gene is listed for this step.
4. UDP-alpha-D-galactose <=> UDP-glucose. UDP-glucose <=> UDP-alpha-D-galactose (R00291, EC 5.1.3.2). Catalysed by UDP-glucose 4-epimerase: CNEO_2799, CNEO_3855, galE (CNEO_3964).

Reaction sequence 54 (genes listed for only part of it):
1. UDP-N-acetyl-alpha-D-glucosamine <=> UDP-N-acetyl-2-amino-2-deoxy-D-glucuronate. UDP-N-acetyl-alpha-D-glucosamine + 2 NAD+ + H2O <=> UDP-N-acetyl-2-amino-2-deoxy-D-glucuronate + 2 NADH + 2 H+ (R00421, EC 1.1.1.136). Catalysed by UDP-N-acetyl-D-glucosamine dehydrogenase: CNEO_4469.
2. UDP-N-acetyl-2-amino-2-deoxy-D-glucuronate <=> UDP-2-acetamido-2-deoxy-alpha-D-ribo-hex-3-uluronate. UDP-N-acetyl-2-amino-2-deoxy-D-glucuronate + NAD+ <=> UDP-2-acetamido-2-deoxy-alpha-D-ribo-hex-3-uluronate + NADH + H+ (R10140, EC 1.1.1.335). Catalysed by UDP-N-acetyl-2-amino-2-deoxyglucuronate dehydrogenase: CNEO_4194.
3. UDP-2-acetamido-2-deoxy-alpha-D-ribo-hex-3-uluronate <=> UDP-2-acetamido-3-amino-2,3-dideoxy-alpha-D-glucuronate. Reaction R10141. No gene is listed for this step.
4. UDP-2-acetamido-3-amino-2,3-dideoxy-alpha-D-glucuronate <=> UDP-2,3-diacetamido-2,3-dideoxy-alpha-D-glucuronate. Acetyl-CoA + UDP-2-acetamido-3-amino-2,3-dideoxy-alpha-D-glucuronate <=> CoA + UDP-2,3-diacetamido-2,3-dideoxy-alpha-D-glucuronate (R10100, EC 2.3.1.201). Catalysed by UDP-2-acetamido-3-amino-2,3-dideoxy-glucuronate N-acetyltransferase: CNEO_4470.
5. UDP-2,3-diacetamido-2,3-dideoxy-alpha-D-glucuronate <=> UDP-2,3-diacetamido-2,3-dideoxy-alpha-D-mannuronate. Reaction R09600. No gene is listed for this step.

Reaction sequence 55:
1. L-Glutamate <=> gamma-L-Glutamyl-L-cysteine. ATP + L-Glutamate + L-Cysteine <=> ADP + Orthophosphate + gamma-L-Glutamyl-L-cysteine (R00894, EC 6.3.2.2). Catalysed by glutamate---cysteine ligase: gshAB (CNEO_3029).
2. gamma-L-Glutamyl-L-cysteine <=> Glutathione. ATP + gamma-L-Glutamyl-L-cysteine + Glycine <=> ADP + Orthophosphate + Glutathione (R00497, EC 6.3.2.3). Catalysed by glutamate---cysteine ligase / glutathione synthase: gshAB.

Reaction sequence 56 (genes listed for only part of it):
1. L-Glutamate <=> L-Glutamyl 5-phosphate. Reaction R00239. No gene is listed for this step.
2. L-Glutamyl 5-phosphate <=> L-Glutamate 5-semialdehyde. L-Glutamate 5-semialdehyde + Orthophosphate + NADP+ <=> L-Glutamyl 5-phosphate + NADPH + H+ (R03313, EC 1.2.1.41). Catalysed by glutamate-5-semialdehyde dehydrogenase: proA (CNEO_0051).
3. L-Glutamate 5-semialdehyde <=> (S)-1-Pyrroline-5-carboxylate. L-Glutamate 5-semialdehyde <=> (S)-1-Pyrroline-5-carboxylate + H2O (R03314). Non-enzymatic.
4. (S)-1-Pyrroline-5-carboxylate <=> L-Proline. L-Proline + NADP+ <=> (S)-1-Pyrroline-5-carboxylate + NADPH + H+ (R01251, EC 1.5.1.2). Catalysed by pyrroline-5-carboxylate reductase: proC (CNEO_4731).

Reaction sequence 57 (genes listed for only part of it):
1. GMP <=> Guanosine. GMP + H2O <=> Guanosine + Orthophosphate (R01227, EC 3.1.3.5). Catalysed by 5'-nucleotidase / UDP-sugar diphosphatase: CNEO_1842.
2. Guanosine <=> Guanine. Guanosine + Orthophosphate <=> Guanine + alpha-D-Ribose 1-phosphate (R02147, EC 2.4.2.1). Catalysed by purine-nucleoside phosphorylase: pupG; purine-nucleoside phosphorylase: deoD; purine-nucleoside/S-methyl-5'-thioadenosine phosphorylase / adenosine deaminase: CNEO_3411; purine/pyrimidine-nucleoside phosphorylase: CNEO_2012.
3. Guanine <=> Xanthine. Reaction R01676. No gene is listed for this step.
4. Xanthine <=> Urate. Reaction R02103 or R02107. No gene is listed for this step.

Reaction sequence 58 (genes listed for only part of it):
1. Sedoheptulose 7-phosphate <=> D-glycero-alpha-D-manno-Heptose 7-phosphate (R09769, EC 5.3.1.28). Catalysed by D-sedoheptulose 7-phosphate isomerase: CNEO_3851.
2. D-glycero-alpha-D-manno-Heptose 7-phosphate <=> D-glycero-alpha-D-manno-Heptose 1,7-bisphosphate. D-glycero-alpha-D-manno-Heptose 7-phosphate + ATP <=> D-glycero-alpha-D-manno-Heptose 1,7-bisphosphate + ADP (R09770, EC 2.7.1.168). Catalysed by D-glycero-alpha-D-manno-heptose-7-phosphate kinase: CNEO_3852.
3. D-glycero-alpha-D-manno-Heptose 1,7-bisphosphate <=> D-glycero-alpha-D-manno-Heptose 1-phosphate. Reaction R09771. No gene is listed for this step.
4. D-glycero-alpha-D-manno-Heptose 1-phosphate <=> GDP-D-glycero-alpha-D-manno-heptose. Reaction R09772. No gene is listed for this step.

Reaction sequence 59 (genes listed for only part of it):
1. D-Fructose 6-phosphate <=> D-Mannose 6-phosphate. D-Mannose 6-phosphate <=> D-Fructose 6-phosphate (R00772, EC 5.3.1.8). Catalysed by mannose-6-phosphate isomerase: gmuF (CNEO_0970).
2. D-Mannose 6-phosphate <=> D-Mannose 1-phosphate. Reaction R01818. No gene is listed for this step.
3. D-Mannose 1-phosphate <=> GDP-mannose. GTP + D-Mannose 1-phosphate <=> Diphosphate + GDP-mannose (R00885, EC 2.7.7.13). Catalysed by mannose-1-phosphate guanylyltransferase: CNEO_0407.

Further reactions:
Hexanoyl-CoA <=> trans-Hex-2-enoyl-CoA. Hexanoyl-CoA + FAD <=> trans-Hex-2-enoyl-CoA + FADH2 (R04751, EC 1.3.8.1). Catalysed by butyryl-CoA dehydrogenase: bcd (CNEO_0435).
3-Oxohexanoyl-CoA <=> Butanoyl-CoA + Acetyl-CoA. Acetyl-CoA + Butanoyl-CoA <=> CoA + 3-Oxohexanoyl-CoA (R01177, EC 2.3.1.9). Catalysed by acetyl-CoA C-acetyltransferase: thl (CNEO_0568), thl (CNEO_2779).
Butanoyl-CoA <=> Crotonoyl-CoA. Butanoyl-CoA + FAD <=> FADH2 + Crotonoyl-CoA (R01175, EC 1.3.8.1). Catalysed by butyryl-CoA dehydrogenase: bcd.
Crotonoyl-CoA <=> (S)-3-Hydroxybutanoyl-CoA. (S)-3-Hydroxybutanoyl-CoA <=> Crotonoyl-CoA + H2O (R03026, EC 4.2.1.150). Catalysed by short-chain-enoyl-CoA hydratase: crt (CNEO_0434).
Acetoacetyl-CoA <=> Acetyl-CoA. 2 Acetyl-CoA <=> CoA + Acetoacetyl-CoA (R00238, EC 2.3.1.9). Catalysed by acetyl-CoA C-acetyltransferase: thl.
2-Hydroxymuconate <=> gamma-Oxalocrotonate (R03966, EC 5.3.2.6). Catalysed by 4-oxalocrotonate tautomerase: CNEO_1518.
Acetaldehyde <=> Acetyl-CoA. Acetaldehyde + CoA + NAD+ <=> Acetyl-CoA + NADH + H+ (R00228, EC 1.2.1.10). Catalysed by acetaldehyde dehydrogenase / alcohol dehydrogenase: adhE (CNEO_2261).
2-Hydroxy-5-methyl-cis,cis-muconate <=> 2-Oxo-5-methyl-cis-muconate (R05389, EC 5.3.2.6). Catalysed by 4-oxalocrotonate tautomerase: CNEO_1518.
Propanal <=> Propanoyl-CoA. Propanal + NAD+ + CoA <=> Propanoyl-CoA + NADH + H+ (R09097, EC 1.2.1.87). Catalysed by propionaldehyde dehydrogenase: eutE (CNEO_2844).
Acetyl-CoA <=> Pyruvate. 2 Reduced ferredoxin + Acetyl-CoA + CO2 + 2 H+ <=> 2 Oxidized ferredoxin + Pyruvate + CoA (R01196, EC 1.2.7.1, 1.2.7.11). Catalysed by 2-oxoglutarate/2-oxoacid ferredoxin oxidoreductase subunit alpha: CNEO_0683; 2-oxoglutarate/2-oxoacid ferredoxin oxidoreductase subunit beta: CNEO_0682; pyruvate-ferredoxin/flavodoxin oxidoreductase: CNEO_2400, pfo (CNEO_3894).
Acetyl-CoA <=> Pyruvate. Pyruvate + CoA + Oxidized flavodoxin <=> Acetyl-CoA + CO2 + Reduced flavodoxin (R10866, EC 1.2.8.1). Catalysed by pyruvate-ferredoxin/flavodoxin oxidoreductase: CNEO_2400, pfo.
Pyruvate <=> Phosphoenolpyruvate. ATP + Pyruvate + Orthophosphate <=> AMP + Phosphoenolpyruvate + Diphosphate (R00206, EC 2.7.9.1). Catalysed by pyruvate, orthophosphate dikinase: ppdK (CNEO_3752).
2-Oxoglutarate + Acetyl-CoA <=> (R)-2-Hydroxybutane-1,2,4-tricarboxylate. Acetyl-CoA + H2O + 2-Oxoglutarate <=> (R)-2-Hydroxybutane-1,2,4-tricarboxylate + CoA (R00271, EC 2.3.3.14). Catalysed by homocitrate synthase NifV: CNEO_0115, CNEO_1051.

This pathway is Metabolic pathways - Clostridium neonatale.
KEGG pathway cnn01100
